One subsystem of Zymomonas_mobilis_subsp__mobilis_ATCC_10988_SEED_model (sandialabs/RetSynth), a genome-scale metabolic model of Zymomonas mobilis: 12 reactions and 6 genes.
The model file names no subsystems; reactions are grouped by the subsystem or pathway that their identifiers have in BiGG, VMH, KEGG or MetaCyc, so a group may be only a fragment of its pathway.

1. isopentenyl-diphosphate:NAD(P)+ oxidoreductase, EC 1.17.1.2
   H+ + 1-Hydroxy-2-methyl-2-butenyl 4-diphosphate + NADPH → Isopentenyldiphosphate + NADP + H2O  (cytosol_0)
   Genes: kb|g.2283.peg.141

2. Geranyl-diphosphate:isopentenyl-diphosphate geranyltrans-transferase, EC 2.5.1.1
   Isopentenyldiphosphate + Geranyldiphosphate → PPi + Farnesyldiphosphate  (cytosol_0)
   Genes: unknown gene and (kb|g.2283.peg.1646 or kb|g.2283.peg.292) and unknown genes

3. Undecaprenyl diphosphate synthase, EC 2.5.1.31
   8 Isopentenyldiphosphate + Farnesyldiphosphate → Bactoprenyl diphosphate + 8 PPi  (cytosol_0)
   Genes: unknown gene

4. Hexaprenyl-pyrophosphate-synthase, EC 2.5.1.83
   3 Isopentenyldiphosphate + Farnesyldiphosphate → all-trans-Hexaprenyl diphosphate + 3 PPi  (cytosol_0)
   Genes: unknown gene

5. Dimethylallyl-diphosphate:isopentenyl-diphosphate, EC 2.5.1.1
   Isopentenyldiphosphate + DMAPP → PPi + Geranyldiphosphate  (cytosol_0)
   Genes: unknown gene and (kb|g.2283.peg.1646 or kb|g.2283.peg.292) and unknown genes

6. dimethyallyl diphosphate:NADP+ oxidoreductase, EC 1.17.1.2
   H+ + 1-Hydroxy-2-methyl-2-butenyl 4-diphosphate + NADPH → NADP + H2O + DMAPP  (cytosol_0)
   Genes: kb|g.2283.peg.141

7. 1-Deoxy-D-xylulose-5-phosphate isomeroreductase, EC 1.1.1.267
   NADP + 2-C-methyl-D-erythritol4-phosphate ⇌ H+ + 1-deoxy-D-xylulose5-phosphate + NADPH  (cytosol_0)
   Genes: kb|g.2283.peg.726

8. 1-hydroxy-2-methyl-2-(E)-butenyl 4-diphosphate reductase (ipdp), EC 1.17.1.2
   H+ + NADH + 1-Hydroxy-2-methyl-2-butenyl 4-diphosphate → Isopentenyldiphosphate + H2O + NAD  (cytosol_0)
   Genes: kb|g.2283.peg.141

9. 1-hydroxy-2-methyl-2-(E)-butenyl 4-diphosphate reductase (dmpp), EC 1.17.1.2
   H+ + NADH + 1-Hydroxy-2-methyl-2-butenyl 4-diphosphate → H2O + NAD + DMAPP  (cytosol_0)
   Genes: kb|g.2283.peg.141

10. CTP: 2-C-Methyl-D-erythritol 4-phosphate cytidylyltransferase, EC 2.7.7.60
   2-C-methyl-D-erythritol4-phosphate + CTP ⇌ 4--cytidine5-diphospho-2-C-methyl-D-erythritol + PPi  (cytosol_0)
   Genes: kb|g.2283.peg.570

11. ATP: 4-(Cytidine 5'-diphospho)-2-C-methyl-D-erythritol, EC 2.7.1.148
   4--cytidine5-diphospho-2-C-methyl-D-erythritol + ATP ⇌ 2-phospho-4--cytidine5-diphospho-2-C-methyl-D-erythritol + ADP  (cytosol_0)
   Genes: kb|g.2283.peg.427

12. 2-Phospho-4-(cytidine 5'-diphospho)-2-C-methyl-D-erythritol, EC 4.6.1.12
   2-phospho-4--cytidine5-diphospho-2-C-methyl-D-erythritol ⇌ 2-C-methyl-D-erythritol2-4-cyclodiphosphate + CMP  (cytosol_0)
   Genes: kb|g.2283.peg.570

Genes: kb|g.2283.peg.570, kb|g.2283.peg.427, kb|g.2283.peg.141, kb|g.2283.peg.726, kb|g.2283.peg.1646, kb|g.2283.peg.292

Subsystem: Terpenoid backbone biosynthesis